Lactobacillus sp. FMNP02 (Tjmoutinho/Lactobacillus): Propanoate metabolism
Organism: Lactobacillus sp. FMNP02
8 reactions and 14 genes.
The model file names no subsystems; reactions are grouped by the subsystem or pathway that their identifiers have in BiGG, VMH, KEGG or MetaCyc, so a group may be only a fragment of its pathway.

reaction | equation | compartment | EC | gene rule | PMID
(S)-2-Methyl-3-oxopropanoyl-CoA:pyruvate carboxyltransferase | Pyruvate + D-methylmalonyl-CoA ⇌ Oxaloacetate + Propionyl-CoA | cytosol | 2.1.3.1 | 1590063_._3_._peg_._650 | -
Malonyl-CoA:pyruvate carboxytransferase | Pyruvate + Malonyl-CoA ⇌ Acetyl-CoA + Oxaloacetate | cytosol | 2.1.3.1 | 1590063_._3_._peg_._650 | -
propanoyl-CoA:formate C-propanoyltransferase | CoA + 2-Oxobutyrate ⇌ Formate + Propionyl-CoA | cytosol | 2.3.1.-, 2.3.1.54 | 1590063_._3_._peg_._608 or 1590063_._3_._peg_._917 or 1590063_._3_._peg_._918 or 1590063_._3_._peg_._920 | -
propanoyl-CoA:phosphate propanoyltransferase | Phosphate + Propionyl-CoA ⇌ CoA + Propionyl phosphate | cytosol | 2.3.1.-, 2.3.1.222, 2.3.1.8 | 1590063_._3_._peg_._193 | -
ATP:propanoate phosphotransferase | ATP + Propionate ⇌ ADP + Propionyl phosphate | cytosol | 2.7.2.1, 2.7.2.15 | 1590063_._3_._peg_._1313 or 1590063_._3_._peg_._2118 | -
3-oxopropanoate:NADP+ oxidoreductase (CoA-malonylating) | NADP + CoA + 3-Oxopropanoate ⇌ NADPH + H+ + Malonyl-CoA | cytosol | 1.2.1.-, 1.2.1.18, 1.2.1.75 | 1590063_._3_._peg_._2180 | -
(S)-Methylmalonyl-CoA hydrolase | H2O + D-methylmalonyl-CoA ⇌ CoA + H+ + Methylmalonate | cytosol | 3.1.2.17 | 1590063_._3_._peg_._1112 | -
2-Hydroxybutyrate:NAD+ oxidoreductase | NAD + 2-Hydroxybutyrate ⇌ NADH + H+ + 2-Oxobutyrate | cytosol | 1.1.1.27 | 1590063_._3_._peg_._1770 or 1590063_._3_._peg_._2601 or 1590063_._3_._peg_._2658 or 1590063_._3_._peg_._503 | -